Purine metabolism - Bifidobacterium longum subsp. longum JCM 1217
KEGG pathway blm00230
Organism: Bifidobacterium longum subsp. longum JCM 1217 (Prokaryotes > Bacteria > Actinomycetota > Bifidobacterium)
Projected from a reference pathway through KEGG orthologs, so not all of it need apply to this organism.
Class: Metabolism > Nucleotide metabolism

[De novo purine biosynthesis, PRPP + glutamine => IMP (module M00048, complete in this genome)]
(1) 5-Phospho-alpha-D-ribose 1-diphosphate + L-Glutamine => 5-Phosphoribosylamine. 5-Phosphoribosylamine + Diphosphate + L-Glutamate <=> L-Glutamine + 5-Phospho-alpha-D-ribose 1-diphosphate + H2O (R01072, EC 2.4.2.14). Catalysed by amidophosphoribosyltransferase: BLLJ_0491.
(2) 5-Phosphoribosylamine => 5'-Phosphoribosylglycinamide. ATP + 5-Phosphoribosylamine + Glycine <=> ADP + Orthophosphate + 5'-Phosphoribosylglycinamide (R04144, EC 6.3.4.13). Catalysed by phosphoribosylamine---glycine ligase: BLLJ_0489.
(3) 5'-Phosphoribosylglycinamide => 5'-Phosphoribosyl-N-formylglycinamide. Formate + ATP + 5'-Phosphoribosylglycinamide <=> ADP + Orthophosphate + 5'-Phosphoribosyl-N-formylglycinamide (R06974, EC 6.3.1.21). Catalysed by phosphoribosylglycinamide formyltransferase 2: BLLJ_0508.
(4) 5'-Phosphoribosyl-N-formylglycinamide => 2-(Formamido)-N1-(5'-phosphoribosyl)acetamidine. ATP + 5'-Phosphoribosyl-N-formylglycinamide + L-Glutamine + H2O <=> ADP + Orthophosphate + 2-(Formamido)-N1-(5'-phosphoribosyl)acetamidine + L-Glutamate (R04463, EC 6.3.5.3). Catalysed by phosphoribosylformylglycinamidine synthase: BLLJ_0506.
(5) 2-(Formamido)-N1-(5'-phosphoribosyl)acetamidine => Aminoimidazole ribotide. ATP + 2-(Formamido)-N1-(5'-phosphoribosyl)acetamidine <=> ADP + Orthophosphate + Aminoimidazole ribotide (R04208, EC 6.3.3.1). Catalysed by phosphoribosylformylglycinamidine cyclo-ligase: BLLJ_0490.
(6) Aminoimidazole ribotide => 5-Carboxyamino-1-(5-phospho-D-ribosyl)imidazole. ATP + Aminoimidazole ribotide + HCO3- <=> ADP + Orthophosphate + 5-Carboxyamino-1-(5-phospho-D-ribosyl)imidazole (R07404, EC 6.3.4.18). Catalysed by 5-(carboxyamino)imidazole ribonucleotide synthase: BLLJ_0483.
(7) 5-Carboxyamino-1-(5-phospho-D-ribosyl)imidazole <=> 1-(5-Phospho-D-ribosyl)-5-amino-4-imidazolecarboxylate (R07405, EC 5.4.99.18). Catalysed by 5-(carboxyamino)imidazole ribonucleotide mutase: BLLJ_0482.
(8) 1-(5-Phospho-D-ribosyl)-5-amino-4-imidazolecarboxylate <=> 1-(5'-Phosphoribosyl)-5-amino-4-(N-succinocarboxamide)-imidazole. ATP + 1-(5-Phospho-D-ribosyl)-5-amino-4-imidazolecarboxylate + L-Aspartate <=> ADP + Orthophosphate + 1-(5'-Phosphoribosyl)-5-amino-4-(N-succinocarboxamide)-imidazole (R04591, EC 6.3.2.6). Catalysed by phosphoribosylaminoimidazole-succinocarboxamide synthase: BLLJ_0507.
(9) 1-(5'-Phosphoribosyl)-5-amino-4-(N-succinocarboxamide)-imidazole <=> 1-(5'-Phosphoribosyl)-5-amino-4-imidazolecarboxamide. 1-(5'-Phosphoribosyl)-5-amino-4-(N-succinocarboxamide)-imidazole <=> Fumarate + 1-(5'-Phosphoribosyl)-5-amino-4-imidazolecarboxamide (R04559, EC 4.3.2.2). Catalysed by adenylosuccinate lyase: BLLJ_1462.
(10) 1-(5'-Phosphoribosyl)-5-amino-4-imidazolecarboxamide => 1-(5'-Phosphoribosyl)-5-formamido-4-imidazolecarboxamide. 10-Formyltetrahydrofolate + 1-(5'-Phosphoribosyl)-5-amino-4-imidazolecarboxamide <=> Tetrahydrofolate + 1-(5'-Phosphoribosyl)-5-formamido-4-imidazolecarboxamide (R04560, EC 2.1.2.3). Catalysed by phosphoribosylaminoimidazolecarboxamide formyltransferase / IMP cyclohydrolase: BLLJ_1078.
(11) 1-(5'-Phosphoribosyl)-5-formamido-4-imidazolecarboxamide <=> IMP. IMP + H2O <=> 1-(5'-Phosphoribosyl)-5-formamido-4-imidazolecarboxamide (R01127, EC 3.5.4.10). Catalysed by phosphoribosylaminoimidazolecarboxamide formyltransferase / IMP cyclohydrolase: BLLJ_1078.

[Guanine ribonucleotide biosynthesis, IMP => GDP,GTP (module M00050, partly present)]
(1) IMP => Xanthosine 5'-phosphate. IMP + NAD+ + H2O <=> Xanthosine 5'-phosphate + NADH + H+ (R01130, EC 1.1.1.205). Catalysed by IMP dehydrogenase: BLLJ_1136, BLLJ_1539.
(2) Xanthosine 5'-phosphate => GMP. ATP + Xanthosine 5'-phosphate + Ammonia <=> AMP + Diphosphate + GMP (R01230, EC 6.3.5.2). Catalysed by GMP synthase (glutamine-hydrolysing): BLLJ_0659. Alternatively: ATP + Xanthosine 5'-phosphate + L-Glutamine + H2O <=> AMP + Diphosphate + GMP + L-Glutamate (R01231, EC 6.3.5.2). Catalysed by GMP synthase (glutamine-hydrolysing): BLLJ_0659.
(3) GMP <=> GDP. ATP + GMP <=> ADP + GDP (R00332, EC 2.7.4.8). Catalysed by guanylate kinase: BLLJ_1376.
(4) GDP <=> GTP. Reaction R00330. No gene is listed for this step.

[Adenine ribonucleotide degradation, AMP => Urate (module M00958, partly present)]
(1) AMP => IMP. Reaction R00181. No gene is listed for this step.
(2) IMP => Inosine. IMP + H2O <=> Inosine + Orthophosphate (R01126, EC 3.1.3.5). Catalysed by 5'-nucleotidase: BLLJ_1425.
(3) From the substrate of step 1: AMP => Adenosine. AMP + H2O <=> Adenosine + Orthophosphate (R00183, EC 3.1.3.5). Catalysed by 5'-nucleotidase: BLLJ_1425.
(4) Adenosine => Inosine. Adenosine + H2O <=> Inosine + Ammonia (R01560, EC 3.5.4.4). Catalysed by purine-nucleoside/S-methyl-5'-thioadenosine phosphorylase / adenosine deaminase: BLLJ_0287.
(5) Inosine <=> Hypoxanthine. Inosine + Orthophosphate <=> Hypoxanthine + alpha-D-Ribose 1-phosphate (R01863, EC 2.4.2.1). Catalysed by purine-nucleoside/S-methyl-5'-thioadenosine phosphorylase / adenosine deaminase: BLLJ_0287.
(6) Hypoxanthine => Xanthine. Reaction R01768 or R01769. No gene is listed for this step.
(7) Xanthine => Urate. Reaction R02103 or R02107. No gene is listed for this step.

[Adenine ribonucleotide biosynthesis, IMP => ADP,ATP (module M00049, partly present)]
(1) IMP => N6-(1,2-Dicarboxyethyl)-AMP. GTP + IMP + L-Aspartate <=> GDP + Orthophosphate + N6-(1,2-Dicarboxyethyl)-AMP (R01135, EC 6.3.4.4). Catalysed by adenylosuccinate synthase: BLLJ_0095.
(2) N6-(1,2-Dicarboxyethyl)-AMP => AMP. N6-(1,2-Dicarboxyethyl)-AMP <=> Fumarate + AMP (R01083, EC 4.3.2.2). Catalysed by adenylosuccinate lyase: BLLJ_1462.
(3) AMP <=> ADP. ATP + AMP <=> 2 ADP (R00127, EC 2.7.4.3). Catalysed by adenylate kinase: BLLJ_1660.
(4) ADP <=> ATP. Reaction R00331. No gene is listed for this step.

[Guanine ribonucleotide degradation, GMP => Urate (module M00959, partly present)]
(1) GMP => Guanosine. GMP + H2O <=> Guanosine + Orthophosphate (R01227, EC 3.1.3.5). Catalysed by 5'-nucleotidase: BLLJ_1425.
(2) Guanosine <=> Guanine. Guanosine + Orthophosphate <=> Guanine + alpha-D-Ribose 1-phosphate (R02147, EC 2.4.2.1). Catalysed by purine-nucleoside/S-methyl-5'-thioadenosine phosphorylase / adenosine deaminase: BLLJ_0287.
(3) Guanine => Xanthine. Reaction R01676. No gene is listed for this step.
(4) Xanthine => Urate. Reaction R02103 or R02107. No gene is listed for this step.

[Further reactions]
  D-Ribose 5-phosphate => 5-Phospho-alpha-D-ribose 1-diphosphate. ATP + D-Ribose 5-phosphate <=> AMP + 5-Phospho-alpha-D-ribose 1-diphosphate (R01049, EC 2.7.6.1). Catalysed by ribose-phosphate pyrophosphokinase: BLLJ_0215, BLLJ_0648.
  1-(5'-Phosphoribosyl)-5-amino-4-imidazolecarboxamide <=> 5-Amino-4-imidazolecarboxyamide. 1-(5'-Phosphoribosyl)-5-amino-4-imidazolecarboxamide + Diphosphate <=> 5-Amino-4-imidazolecarboxyamide + 5-Phospho-alpha-D-ribose 1-diphosphate (R04378, EC 2.4.2.7). Catalysed by adenine phosphoribosyltransferase: BLLJ_1082.
  Hypoxanthine => IMP. IMP + Diphosphate <=> Hypoxanthine + 5-Phospho-alpha-D-ribose 1-diphosphate (R01132, EC 2.4.2.8). Catalysed by hypoxanthine phosphoribosyltransferase: BLLJ_1580.
  dAMP <=> dADP. ATP + dAMP <=> ADP + dADP (R01547, EC 2.7.4.3). Catalysed by adenylate kinase: BLLJ_1660.
  dAMP <=> Deoxyadenosine. dAMP + H2O <=> Deoxyadenosine + Orthophosphate (R02088, EC 3.1.3.5). Catalysed by 5'-nucleotidase: BLLJ_1425.
  AMP <=> Adenine. AMP + Diphosphate <=> Adenine + 5-Phospho-alpha-D-ribose 1-diphosphate (R00190, EC 2.4.2.7). Catalysed by adenine phosphoribosyltransferase: BLLJ_1082.
  Adenosine <=> Adenine. Adenosine + Orthophosphate <=> Adenine + alpha-D-Ribose 1-phosphate (R01561, EC 2.4.2.1). Catalysed by purine-nucleoside/S-methyl-5'-thioadenosine phosphorylase / adenosine deaminase: BLLJ_0287.
  Xanthine => Xanthosine 5'-phosphate. Xanthosine 5'-phosphate + Diphosphate <=> Xanthine + 5-Phospho-alpha-D-ribose 1-diphosphate (R02142, EC 2.4.2.22, 2.4.2.8). Catalysed by hypoxanthine phosphoribosyltransferase: BLLJ_1580; xanthine phosphoribosyltransferase: BLLJ_0729.
  Xanthosine 5'-phosphate => Xanthosine. Xanthosine 5'-phosphate + H2O <=> Xanthosine + Orthophosphate (R02719, EC 3.1.3.5). Catalysed by 5'-nucleotidase: BLLJ_1425.
  ADP => P1,P4-Bis(5'-adenosyl)tetraphosphate. ADP + ATP <=> Orthophosphate + P1,P4-Bis(5'-adenosyl)tetraphosphate (R00126, EC 2.7.7.53). Catalysed by ATP adenylyltransferase: BLLJ_1088.
  ADP => dADP. dADP + Thioredoxin disulfide + H2O <=> Thioredoxin + ADP (R02017, EC 1.17.4.1). Catalysed by ribonucleoside-diphosphate reductase alpha chain: BLLJ_1905; ribonucleoside-diphosphate reductase beta chain: BLLJ_1904.
  ATP => dATP. ATP + Formate <=> dATP + CO2 + H2O (R11634, EC 1.1.98.6). Catalysed by ribonucleoside-triphosphate reductase (formate): BLLJ_1509.
  Guanine => GMP. GMP + Diphosphate <=> Guanine + 5-Phospho-alpha-D-ribose 1-diphosphate (R01229, EC 2.4.2.22, 2.4.2.8). Catalysed by hypoxanthine phosphoribosyltransferase: BLLJ_1580; xanthine phosphoribosyltransferase: BLLJ_0729.
  GDP => dGDP. dGDP + Thioredoxin disulfide + H2O <=> GDP + Thioredoxin (R02019, EC 1.17.4.1). Catalysed by ribonucleoside-diphosphate reductase alpha chain: BLLJ_1905; ribonucleoside-diphosphate reductase beta chain: BLLJ_1904.
  dGTP => dGMP. dGTP + H2O <=> dGMP + Diphosphate (R01855, EC 3.6.1.-). Catalysed by XTP/dITP diphosphohydrolase: BLLJ_0330.
  dGMP <=> Deoxyguanosine. dGMP + H2O <=> Deoxyguanosine + Orthophosphate (R01968, EC 3.1.3.5). Catalysed by 5'-nucleotidase: BLLJ_1425.
  dGMP <=> dGDP. ATP + dGMP <=> ADP + dGDP (R02090, EC 2.7.4.8). Catalysed by guanylate kinase: BLLJ_1376.
  N6-Succino-2-amino-2'-deoxyadenylate => dZMP. N6-Succino-2-amino-2'-deoxyadenylate <=> dZMP + Fumarate (R12851, EC 4.3.2.2). Catalysed by adenylosuccinate lyase: BLLJ_1462.
  dZMP => dZDP. dZMP + ATP <=> dZDP + ADP (R12852, EC 2.7.4.8). Catalysed by guanylate kinase: BLLJ_1376.
  dGTP => Deoxyguanosine. dGTP + H2O <=> Deoxyguanosine + Triphosphate (R01856, EC 3.1.5.1). Catalysed by dGTPase: BLLJ_0465.
  GTP => Guanosine 3'-diphosphate 5'-triphosphate. ATP + GTP <=> AMP + Guanosine 3'-diphosphate 5'-triphosphate (R00429, EC 2.7.6.5). Catalysed by GTP diphosphokinase / guanosine-3',5'-bis(diphosphate) 3'-diphosphatase: BLLJ_1164; GTP pyrophosphokinase: BLLJ_1197.
  Guanosine 3'-diphosphate 5'-triphosphate <=> Guanosine 3',5'-bis(diphosphate). Guanosine 3'-diphosphate 5'-triphosphate + H2O <=> Guanosine 3',5'-bis(diphosphate) + Orthophosphate (R03409, EC 3.6.1.11, 3.6.1.40). Catalysed by exopolyphosphatase / guanosine-5'-triphosphate,3'-diphosphate pyrophosphatase: BLLJ_0603, BLLJ_1518.
  Guanosine 3',5'-bis(diphosphate) <=> GDP. Guanosine 3',5'-bis(diphosphate) + H2O <=> GDP + Diphosphate (R00336, EC 3.1.7.2). Catalysed by GTP diphosphokinase / guanosine-3',5'-bis(diphosphate) 3'-diphosphatase: BLLJ_1164.
  GTP => dGTP. GTP + Formate <=> dGTP + CO2 + H2O (R11633, EC 1.1.98.6). Catalysed by ribonucleoside-triphosphate reductase (formate): BLLJ_1509.
  ITP => IMP. ITP + H2O <=> IMP + Diphosphate (R00720, EC 3.6.1.66). Catalysed by XTP/dITP diphosphohydrolase: BLLJ_0330.
  ADP-ribose => D-Ribose 5-phosphate. ADP-ribose + H2O <=> AMP + D-Ribose 5-phosphate (R01054, EC 3.6.1.13, 3.6.1.-). Catalysed by ADP-ribose diphosphatase: BLLJ_0634.
  alpha-D-Ribose 1-phosphate <=> D-Ribose 5-phosphate (R01057, EC 5.4.2.2). Catalysed by phosphoglucomutase: BLLJ_1633.
  XTP => Xanthosine 5'-phosphate. XTP + H2O <=> Xanthosine 5'-phosphate + Diphosphate (R02720, EC 3.6.1.66). Catalysed by XTP/dITP diphosphohydrolase: BLLJ_0330.
  dITP => 2'-Deoxyinosine 5'-phosphate. dITP + H2O <=> 2'-Deoxyinosine 5'-phosphate + Diphosphate (R03531, EC 3.6.1.66). Catalysed by XTP/dITP diphosphohydrolase: BLLJ_0330.
  Adenylyl sulfate => P1,P4-Bis(5'-adenosyl)tetraphosphate. Adenylyl sulfate + ATP <=> Sulfate + P1,P4-Bis(5'-adenosyl)tetraphosphate (R01618, EC 2.7.7.53). Catalysed by ATP adenylyltransferase: BLLJ_1088.

[Modules complete in this genome]
  De novo purine biosynthesis, PRPP + glutamine => IMP (M00048)
  PRPP biosynthesis, ribose-5P => PRPP (M00005)
